Pentose phosphate pathway in Photorhabdus laumondii subsp. laumondii TTO1
Subsystem of Photorhabdus luminescens subsp. laumondii TTO1 SEED model (ModelSEED/ProjectNotebooks), a genome-scale metabolic model of Photorhabdus laumondii subsp. laumondii TTO1. It holds 5 reactions and 4 genes.

reaction | equation | compartment | EC | gene rule | PMID
Sedoheptulose-7-phosphate:D-glyceraldehyde-3-phosphate | Glyceraldehyde3-phosphate + Sedoheptulose7-phosphate ⇌ ribose-5-phosphate + D-Xylulose5-phosphate | cytosol | 2.2.1.1 | peg.906 | -
D-Fructose 6-phosphate:D-glyceraldehyde-3-phosphate glycolaldehyde | D-fructose-6-phosphate + Glyceraldehyde3-phosphate ⇌ D-Xylulose5-phosphate + D-Erythrose4-phosphate | cytosol | 2.2.1.1 | peg.906 | -
D-Ribulose-5-phosphate 3-epimerase | D-Ribulose5-phosphate ⇌ D-Xylulose5-phosphate | cytosol | 5.1.3.1 | peg.80 | -
Sedoheptulose-7-phosphate:D-glyceraldehyde-3-phosphate | Glyceraldehyde3-phosphate + Sedoheptulose7-phosphate ⇌ D-fructose-6-phosphate + D-Erythrose4-phosphate | cytosol | 2.2.1.2 | peg.542 | -
beta-D-Glucose-6-phosphate:NADP+ 1-oxoreductase | NADP + beta-D-Glucose 6-phosphate ⇌ NADPH + H+ + 6-phospho-D-glucono-1-5-lactone | cytosol | 1.1.1.49 | peg.2006 | -